Lysine metabolism in an organism or community that the file does not name
Subsystem of SRR9275343.asm1 (Gibbons-Lab/2021_microbiome_course_data), a genome-scale metabolic model of an organism or community that the file does not name. It holds 4 reactions and 3 genes.
The model file names no subsystems; reactions are grouped by the subsystem or pathway that their identifiers have in BiGG, VMH, KEGG or MetaCyc, so a group may be only a fragment of its pathway.

1. L-aminoadipate-semialdehyde dehydrogenase (NADH), EC 1.2.1.31
   L 2 Aminoadipate 6 semialdehyde + H2O + Nicotinamide adenine dinucleotide => L 2 Aminoadipate + 2 H+ + Nicotinamide adenine dinucleotide - reduced  (cytosol)

2. 2 aminoadipate transaminase, EC 2.6.1.39
   2 Oxoadipate + L-Glutamate <=> L 2 Aminoadipate + 2-Oxoglutarate  (cytosol)
   Genes: k79_28_1 or k79_45_24

3. Glutaryl-CoA synthetase, EC 6.2.1.6
   ATP + Coenzyme A + Glutarate => ADP + Glutaryl-CoA mitochondria + Phosphate  (cytosol)
   Genes: k79_61_5

4. Glutaryl CoAdihydrolipoamide S succinyltransferase, EC 2.3.1.61
   S-Glutaryldihydrolipoamide + Coenzyme A <=> Dihydrolipoamide + Glutaryl-CoA mitochondria  (cytosol)